# Cardiolipin Biosynthesis CL(a-13:0/18:2(9Z,11Z)/i-13:0/a-15:0) (SMP0043449, PW044353)

Organism: Homo sapiens
Category: Disease

## Description
Cardiolipin (CL) is an important component of the inner mitochondrial membrane where it constitutes about 20% of the total lipid composition. It is essential for the optimal function of numerous enzymes that are involved in mitochondrial energy metabolism. (Wikipedia) Cardiolipin biosynthesis occurs mainly in the mitochondria, but there also exists an alternative synthesis route for CDP-diacylglycerol that takes place in the endoplasmic reticulum. This second route may supplement this pathway. All membrane-localized enzymes are coloured dark green in the image. First, dihydroxyacetone phosphate (or glycerone phosphate) from glycolysis is used by the cytosolic enzyme glycerol-3-phosphate dehydrogenase [NAD(+)] to synthesize sn-glycerol 3-phosphate. Second, the mitochondrial outer membrane enzyme glycerol-3-phosphate acyltransferase esterifies an acyl-group to the sn-1 position of sn-glycerol 3-phosphate to form 1-acyl-sn-glycerol 3-phosphate (lysophosphatidic acid or LPA). Third, the enzyme 1-acyl-sn-glycerol-3-phosphate acyltransferase converts LPA into phosphatidic acid (PA or 1,2-diacyl-sn-glycerol 3-phosphate) by esterifying an acyl-group to the sn-2 position of the glycerol backbone. PA is then transferred to the inner mitochondrial membrane to continue cardiolipin synthesis. Fourth, magnesium-dependent phosphatidate cytidylyltransferase catalyzes the conversion of PA into CDP-diacylglycerol. Fifth, CDP-diacylglycerol--glycerol-3-phosphate 3-phosphatidyltransferase synthesizes phosphatidylglycerophosphate (PGP). Sixth, phosphatidylglycerophosphatase and protein-tyrosine phosphatase dephosphorylates PGP to form phosphatidylglycerol (PG). Last, cardiolipin synthase catalyzes the synthesis of cardiolipin by transferring a phosphatidyl group from a second CDP-diacylglycerol to PG. It requires a divalent metal cation cofactor. Newly synthesized cardiolipins undergo remodeling, a process carried out by the enzyme tafazzin. A mutated tafazzin gene disrupts this post-synthetic remodeling and causes Barth syndrome (BTHS), an X-linked human disease (PMID: 16973164). BTHS patients seem to lack acyl specificity and consequently, many potential cardiolipin species can exist (PMID: 16226238).

## Proteins
Phosphatidate cytidylyltransferase 2 (CDS2, O95674); Cardiolipin synthase (CRLS1, Q9UJA2); CDP-diacylglycerol--glycerol-3-phosphate 3-phosphatidyltransferase, mitochondrial (PGS1, Q32NB8); Glycerol-3-phosphate acyltransferase 1, mitochondrial (GPAM, Q9HCL2); Glycerol-3-phosphate dehydrogenase [NAD(+)], cytoplasmic (GPD1, P21695); Phosphatidylglycerophosphatase and protein-tyrosine phosphatase 1 (PTPMT1, Q8WUK0); 1-acyl-sn-glycerol-3-phosphate acyltransferase epsilon (AGPAT5, Q9NUQ2)

## Metabolites
(9Z,11Z)-Octadecadienoyl-CoA; Anteisotridecanoyl-CoA; CDP-DG(a-13:0/18:2(9Z,11Z)); CDP-DG(i-13:0/a-15:0); CL(a-13:0/18:2(9Z,11Z)/i-13:0/a-15:0); Coenzyme A; Cytidine monophosphate; Cytidine triphosphate; Dihydroxyacetone phosphate; Glycerol 3-phosphate; Hydrogen Ion; LPA(a-13:0/0:0); NAD; NADH; PA(a-13:0/18:2(9Z,11Z)); PG(a-13:0/18:2(9Z,11Z)); PGP(a-13:0/18:2(9Z,11Z)); Phosphate; Pyrophosphate; Water

## Reactions
1. NADH + Dihydroxyacetone phosphate + Hydrogen Ion => NAD + Glycerol 3-phosphate; catalysed by Glycerol-3-phosphate dehydrogenase [NAD(+)], cytoplasmic (GPD1)
2. Anteisotridecanoyl-CoA + Glycerol 3-phosphate => Coenzyme A + LPA(a-13:0/0:0); catalysed by Glycerol-3-phosphate acyltransferase 1, mitochondrial (GPAM)
3. LPA(a-13:0/0:0) + (9Z,11Z)-Octadecadienoyl-CoA => Coenzyme A + PA(a-13:0/18:2(9Z,11Z)); catalysed by 1-acyl-sn-glycerol-3-phosphate acyltransferase epsilon (AGPAT5)
4. Cytidine triphosphate + PA(a-13:0/18:2(9Z,11Z)) => CDP-DG(a-13:0/18:2(9Z,11Z)) + Pyrophosphate; catalysed by Phosphatidate cytidylyltransferase 2 (CDS2); EC 2.7.7.41
5. CDP-DG(a-13:0/18:2(9Z,11Z)) + Glycerol 3-phosphate => Cytidine monophosphate + PGP(a-13:0/18:2(9Z,11Z)); catalysed by CDP-diacylglycerol--glycerol-3-phosphate 3-phosphatidyltransferase, mitochondrial (PGS1); EC 2.7.8.5
6. Water + PGP(a-13:0/18:2(9Z,11Z)) => PG(a-13:0/18:2(9Z,11Z)) + Phosphate; catalysed by Phosphatidylglycerophosphatase and protein-tyrosine phosphatase 1 (PTPMT1)
7. PG(a-13:0/18:2(9Z,11Z)) + CDP-DG(i-13:0/a-15:0) => Cytidine monophosphate + CL(a-13:0/18:2(9Z,11Z)/i-13:0/a-15:0); catalysed by Cardiolipin synthase (CRLS1)

## Linked pathways
Glycolysis via Dihydroxyacetone phosphate

## References
PMID 16678169, PMID 21173190, PMID 22409430, PMID 18238778, PMID 16460752, PMID 24549054, PMID 7772607, PMID 14702039, PMID 17974005